Glycerolipid metabolism in Salmonella newport (strain SL254)
Subsystem of Path2Models BMID000000140772, a genome-scale metabolic model of Salmonella newport (strain SL254). It holds 12 reactions and 21 genes.
The model assigns no subsystems; reactions are grouped by the KEGG pathway of their KEGG reaction, so a group may be only a fragment of its pathway. Arrows are two-way because the pipeline did not curate directions.

1. ATP:(R)-glycerate 3-phosphotransferase, EC 2.7.1.31
   H(+) + 3-phospho-D-glycerate + ADP <-> D-glycerate + ATP  (intracellular)
   Genes: SNSL254_A0578 or SNSL254_A2685 or SNSL254_A3181 or MetaCyc_GH9O_3032_MONOMER

2. Digalactosyl-diacylglycerol galactohydrolase, EC 3.2.1.22
   3-[alpha-D-galactosyl-(1->6)-beta-D-galactosyl]-1,2-diacyl-sn-glycerol + H2O <-> D-galactopyranose + 1,2-diacyl-3-beta-D-galactosyl-sn-glycerol  (intracellular)
   Genes: SNSL254_A4644

3. ATP:glycerone phosphotransferase, EC 2.7.1.29
   H(+) + ADP + glycerone phosphate <-> ATP + glycerone  (intracellular)

4. glycerol:NAD+ 2-oxidoreductase, EC 1.1.1.1, 1.1.1.14, 1.1.1.287, 1.1.1.6, 1.1.99.22
   H(+) + NADH(2-) + glycerone <-> NAD(+) + alditol  (intracellular)
   Genes: SNSL254_A3796 or SNSL254_A4440 or MetaCyc_GH9O_4373_MONOMER or MetaCyc_GH9O_5081_MONOMER

5. ATP:glycerol 3-phosphotransferase, EC 2.7.1.30
   H(+) + sn-glycerol 3-phosphate(2-) + ADP <-> ATP + alditol  (intracellular)
   Genes: SNSL254_A4415 or MetaCyc_GH9O_5051_MONOMER

6. glycerol:NADP+ 2-oxidoreductase (glycerone-forming), EC 1.1.1.-, 1.1.1.156
   H(+) + glycerone + NADPH <-> NADP(+) + alditol  (intracellular)
   Genes: SNSL254_A3796 or SNSL254_A4440

7. sn-glycerol-3-phosphate phosphohydrolase, EC 3.1.3.21
   H2O + sn-glycerol 3-phosphate(2-) <-> alditol + phosphate  (intracellular)
   Genes: SNSL254_A4415

8. acyl-CoA:1-acyl-sn-glycerol-3-phosphate 2-O-acyltransferase, EC 2.3.1.51
   a 1,2-diacylglycerol-3-phosphate + CoA <-> 1-acyl-sn-glycerol 3-phosphate + acyl-CoA  (intracellular)
   Genes: SNSL254_A3429 or MetaCyc_GH9O_3953_MONOMER

9. acyl-CoA:sn-glycerol-3-phosphate 1-O-acyltransferase, EC 2.3.1.15
   CoA + 1-acyl-sn-glycerol 3-phosphate <-> acyl-CoA + sn-glycerol 3-phosphate(2-)  (intracellular)
   Genes: SNSL254_A1290 or SNSL254_A3467 or SNSL254_A4578 or MetaCyc_GH9O_3992_MONOMER or MetaCyc_GH9O_5207_MONOMER

10. Phosphatidylglycerol:membrane-derived-oligosaccharide-D-glucose glycerophosphotransferase, EC 2.7.8.20
   Diglucosyl-diacylglycerol + sn-glycerol 3-phosphate(2-) <-> Glycerophosphoglycoglycerolipid + 1,2-diacyl-sn-glycerol  (intracellular)
   Genes: SNSL254_A4896

11. ATP:1,2-diacylglycerol 3-phosphotransferase, EC 2.7.1.107
   H(+) + a 1,2-diacylglycerol-3-phosphate + ADP <-> ATP + 1,2-diacyl-sn-glycerol  (intracellular)
   Genes: SNSL254_A4579 or MetaCyc_GH9O_5208_MONOMER

12. 1,2-diacyl-sn-glycerol 3-phosphate phosphohydrolase, EC 3.1.3.4, 3.1.3.81
   1,2-diacyl-sn-glycerol + phosphate <-> a 1,2-diacylglycerol-3-phosphate + H2O  (intracellular)
   Genes: SNSL254_A4579